AGORA2 Helicobacter pylori Hp H 36: Vitamin B2 metabolism
Organism: Helicobacter pylori Hp H 36
11 reactions and 11 genes.
Reactions are grouped by the subsystem they have in other AGORA2 strains.

1. 3,4-Dihydroxy-2-butanone-4-phosphate synthase, EC 4.1.99.12
   D-ribulose 5-phosphate(2-) → 3,4-dihydroxy-2-butanone 4-phosphate + Formate + proton  (cytoplasm)
   Genes: 992044.3.1139_6.peg

2. riboflavin synthase, EC 2.5.1.9
   4-(1-D-Ribitylamino)-5-aminouracil + 3,4-dihydroxy-2-butanone 4-phosphate → 6,7-Dimethyl-8-(1-D-ribityl)lumazine + 2 Water + hydrogenphosphate  (cytoplasm)
   Genes: 992044.3.129_8.peg

3. riboflavin synthase, EC 2.5.1.9
   2 6,7-Dimethyl-8-(1-D-ribityl)lumazine → 4-(1-D-Ribitylamino)-5-aminouracil + Riboflavin  (cytoplasm)
   Genes: 992044.3.107_10.peg

4. Riboflavin Kinase, EC 2.7.1.26
   ATP + Riboflavin → ADP + FMN + proton  (cytoplasm)
   Genes: 992044.3.497_17_19.peg

5. FMN Adenylyltransferase, EC 2.7.7.2
   ATP + FMN + proton → Flavin adenine dinucleotide oxidized + Diphosphate  (cytoplasm)
   Genes: 992044.3.497_17_19.peg

6. diaminohydroxyphosphoribosylaminopryrimidine deaminase (25drapp), EC 3.5.4.26
   2,5-Diamino-6-(ribosylamino)-4-(3H)-pyrimidinone 5-phosphate + Water + proton → 5-Amino-6-(5-phosphoribosylamino)uracil + Ammonium  (cytoplasm)
   Genes: 992044.3.1597_2_5.peg

7. 5-amino-6-(5-phosphoribosylamino)uracil reductase, EC 1.1.1.193
   5-Amino-6-(5-phosphoribosylamino)uracil + proton + Nicotinamide adenine dinucleotide phosphate - reduced → 5-Amino-6-(5-phosphoribitylamino)uracil + Nicotinamide adenine dinucleotide phosphate  (cytoplasm)
   Genes: 992044.3.1597_2_5.peg

8. Ferroxidase, EC 1.16.3.1
   4 Fe2+ + 4 proton + O2 → 4 Fe3+ + 2 Water  (cytoplasm)
   Genes: AYS58_RS01790

9. GTP cyclohydrolase II, EC 3.5.4.25
   GTP + 3 Water → 2,5-Diamino-6-hydroxy-4-(5-phosphoribosylamino)-pyrimidine + Formate + 2 proton + Diphosphate  (cytoplasm)
   Genes: 992044.3."1136.peg or 992044.3.1139_6".peg

10. diaminohydroxyphosphoribosylaminopyrimidine deaminase, EC 3.5.4.26
   2,5-Diamino-6-hydroxy-4-(5-phosphoribosylamino)-pyrimidine + Water + proton → 5-Amino-6-(5-phosphoribosylamino)uracil + Ammonium  (cytoplasm)
   Genes: (WP_000852784.1 or AYS58_RS07685) and AYS58_RS07685

11. GTP diphosphokinase, EC 2.7.6.5
   ATP + GTP → AMP + Guanosine 3-diphosphate 5-triphosphate + proton  (cytoplasm)
   Genes: AYS58_RS05300